A KEGG organism pathway
Organism: Deinococcus grandis (Prokaryotes > Bacteria > Deinococcota > Deinococcus) (part 3 of 8)
Projected from a reference pathway through KEGG orthologs, so not all of it need apply to this organism.

Reaction sequence 28:
Step 4: ADP <=> ATP. ATP + NDP <=> ADP + Nucleoside triphosphate (R00331, EC 2.7.4.6). Catalysed by nucleoside-diphosphate kinase: ndk.

Reaction sequence 29:
Step 1: Sulfate <=> Adenylyl sulfate. ATP + Sulfate <=> Diphosphate + Adenylyl sulfate (R00529, EC 2.7.7.4). Catalysed by sulfate adenylyltransferase: sat (DEGR_18720).
Step 2: Adenylyl sulfate <=> 3'-Phosphoadenylyl sulfate. ATP + Adenylyl sulfate <=> ADP + 3'-Phosphoadenylyl sulfate (R00509, EC 2.7.1.25). Catalysed by adenylylsulfate kinase: cysC (DEGR_18700).
Step 3: 3'-Phosphoadenylyl sulfate <=> Sulfite. Thioredoxin + 3'-Phosphoadenylyl sulfate <=> Thioredoxin disulfide + Sulfite + Adenosine 3',5'-bisphosphate (R02021, EC 1.8.4.8). Catalysed by phosphoadenosine phosphosulfate reductase: cysH (DEGR_18710).
Step 4: Sulfite <=> Hydrogen sulfide. Hydrogen sulfide + 6 Oxidized ferredoxin + 3 H2O <=> Sulfite + 6 Reduced ferredoxin + 6 H+ (R00859, EC 1.8.7.1). Catalysed by sulfite reductase (ferredoxin): DEGR_18690.

Reaction sequence 30:
Step 1: Glycine + Lipoylprotein <=> [Protein]-S8-aminomethyldihydrolipoyllysine + CO2 (R03425, EC 1.4.4.2). Catalysed by glycine cleavage system P protein (glycine dehydrogenase): gcvP (DEGR_07520).
Step 2: [Protein]-S8-aminomethyldihydrolipoyllysine + Tetrahydrofolate <=> Dihydrolipoylprotein + 5,10-Methylenetetrahydrofolate + Ammonia (R04125, EC 2.1.2.10). Catalysed by glycine cleavage system T protein (aminomethyltransferase): DEGR_07540.
Step 3: Dihydrolipoylprotein <=> Lipoylprotein. Dihydrolipoylprotein + NAD+ <=> Lipoylprotein + NADH + H+ (R03815, EC 1.8.1.4). Catalysed by dihydrolipoyl dehydrogenase: DEGR_29860, DEGR_30230.
Step 4: From the substrate of step 2: Glycine + Tetrahydrofolate <=> Ammonia + 5,10-Methylenetetrahydrofolate. Glycine + Tetrahydrofolate + NAD+ <=> 5,10-Methylenetetrahydrofolate + Ammonia + CO2 + NADH + H+ (R01221, EC 1.4.1.27). Catalysed by glycine cleavage system P protein (glycine dehydrogenase): gcvP; dihydrolipoyl dehydrogenase: DEGR_29860, DEGR_30230; glycine cleavage system T protein (aminomethyltransferase): DEGR_07540; glycine cleavage system H protein: gcvH (DEGR_07530).

Reaction sequence 31:
Step 1: D-Galactose <=> alpha-D-Galactose (R10619, EC 5.1.3.3). Catalysed by aldose 1-epimerase: galM (DEGR_02640), DEGR_27730.
Step 2: alpha-D-Galactose <=> alpha-D-Galactose 1-phosphate. ATP + alpha-D-Galactose <=> ADP + alpha-D-Galactose 1-phosphate (R01092, EC 2.7.1.6). Catalysed by galactokinase: DEGR_14810.
Step 3: alpha-D-Galactose 1-phosphate + UDP-glucose <=> UDP-alpha-D-galactose + D-Glucose 1-phosphate. UDP-glucose + alpha-D-Galactose 1-phosphate <=> D-Glucose 1-phosphate + UDP-alpha-D-galactose (R00955, EC 2.7.7.12). Catalysed by UDPglucose--hexose-1-phosphate uridylyltransferase: DEGR_14820.
Step 4: UDP-alpha-D-galactose <=> UDP-glucose. UDP-glucose <=> UDP-alpha-D-galactose (R00291, EC 5.1.3.2). Catalysed by UDP-glucose 4-epimerase: DEGR_00830.

Reaction sequence 32:
Step 1: 3-Methyl-2-oxobutanoic acid + Acetyl-CoA <=> alpha-Isopropylmalate. alpha-Isopropylmalate + CoA <=> Acetyl-CoA + 3-Methyl-2-oxobutanoic acid + H2O (R01213, EC 2.3.3.13). Catalysed by 2-isopropylmalate synthase: leuA (DEGR_16570).
Step 2: alpha-Isopropylmalate => (2R,3S)-3-Isopropylmalate. alpha-Isopropylmalate <=> 2-Isopropylmaleate + H2O (R03968, EC 4.2.1.33). Catalysed by 3-isopropylmalate/(R)-2-methylmalate dehydratase large subunit: leuC2 (DEGR_19730); 3-isopropylmalate/(R)-2-methylmalate dehydratase small subunit: leuD2 (DEGR_19690). Then: (2R,3S)-3-Isopropylmalate <=> 2-Isopropylmaleate + H2O (R04001, EC 4.2.1.33). Catalysed by 3-isopropylmalate/(R)-2-methylmalate dehydratase large subunit: leuC2; 3-isopropylmalate/(R)-2-methylmalate dehydratase small subunit: leuD2.
Step 3: (2R,3S)-3-Isopropylmalate <=> 4-Methyl-2-oxopentanoate. (2R,3S)-3-Isopropylmalate + NAD+ <=> (2S)-2-Isopropyl-3-oxosuccinate + NADH + H+ (R04426, EC 1.1.1.85). Catalysed by 3-isopropylmalate dehydrogenase: leuB_2 (DEGR_19680). Then: 4-Methyl-2-oxopentanoate + CO2 <=> (2S)-2-Isopropyl-3-oxosuccinate (R01652). Non-enzymatic.

Reaction sequence 33 (genes listed for only part of it):
Step 1: Acetyl-CoA <=> Malonyl-CoA. ATP + Acetyl-CoA + HCO3- <=> ADP + Orthophosphate + Malonyl-CoA (R00742, EC 6.4.1.2). Catalysed by acetyl-CoA carboxylase, biotin carboxylase subunit: DEGR_26270; acetyl-CoA carboxylase carboxyl transferase subunit alpha: accA (DEGR_28910); acetyl-CoA carboxylase carboxyl transferase subunit beta: accD (DEGR_28920); acetyl-CoA carboxylase biotin carboxyl carrier protein: DEGR_26260.
Step 2: Malonyl-CoA <=> Malonyl-[acyl-carrier protein]. Malonyl-CoA + Acyl-carrier protein <=> CoA + Malonyl-[acyl-carrier protein] (R01626, EC 2.3.1.39). Catalysed by [acyl-carrier-protein] S-malonyltransferase: DEGR_24050.
Step 3: From the substrate of step 1: Acetyl-CoA <=> Acetyl-[acyl-carrier protein]. Reaction R01624. No gene is listed for this step.
Step 4: Acetyl-[acyl-carrier protein] + Malonyl-[acyl-carrier protein] <=> Acetoacetyl-[acp]. Reaction R04355 (DEGR_24080), as in step 1 of reaction sequence 1.
* Alternative to steps 3-4: Acetyl-CoA + Malonyl-[acyl-carrier protein] <=> Acetoacetyl-[acp]. Acetyl-CoA + Malonyl-[acyl-carrier protein] <=> Acetoacetyl-[acp] + CoA + CO2 (R10707, EC 2.3.1.180). Catalysed by 3-oxoacyl-[acyl-carrier-protein] synthase III: fabH1 (DEGR_24040).

Reaction sequence 34:
Step 1: D-Glucose 1-phosphate <=> dTDP-glucose. dTTP + D-Glucose 1-phosphate <=> Diphosphate + dTDP-glucose (R02328, EC 2.7.7.24). Catalysed by glucose-1-phosphate thymidylyltransferase: DEGR_27260, DEGR_29910, DEGR_30020.
Step 2: dTDP-glucose <=> dTDP-4-oxo-6-deoxy-D-glucose. dTDP-glucose <=> dTDP-4-oxo-6-deoxy-D-glucose + H2O (R06513, EC 4.2.1.46). Catalysed by dTDP-glucose 4,6-dehydratase: DEGR_29920.
Step 3: dTDP-4-oxo-6-deoxy-D-glucose <=> dTDP-4-dehydro-beta-L-rhamnose (R06514, EC 5.1.3.13). Catalysed by dTDP-4-dehydrorhamnose 3,5-epimerase: DEGR_29900.
Step 4: dTDP-4-dehydro-beta-L-rhamnose <=> dTDP-L-rhamnose. dTDP-L-rhamnose + NADP+ <=> dTDP-4-dehydro-beta-L-rhamnose + NADPH + H+ (R02777, EC 1.1.1.133). Catalysed by dTDP-4-dehydrorhamnose reductase: DEGR_29890.

Reaction sequence 35:
Step 1: Octanoyl-[acp] <=> [Lipoyl-carrier protein E2]-N6-octanoyl-L-lysine. Octanoyl-[acp] + Lipoyl-carrier protein E2 <=> [Lipoyl-carrier protein E2]-N6-octanoyl-L-lysine + Acyl-carrier protein (R12427, EC 2.3.1.181). Catalysed by lipoyl(octanoyl) transferase: DEGR_22660.
Step 2: [Lipoyl-carrier protein E2]-N6-octanoyl-L-lysine <=> Enzyme N6-(dihydrolipoyl)lysine. [Lipoyl-carrier protein E2]-N6-octanoyl-L-lysine + [Fe-S] cluster scaffold protein carrying a [4Fe-4S]2+ cluster + 2 S-Adenosyl-L-methionine + 2 Reduced [2Fe-2S] ferredoxin + 8 H+ <=> Enzyme N6-(dihydrolipoyl)lysine + [Fe-S] cluster scaffold protein + 2 Hydrogen sulfide + 4 Fe2+ + 2 L-Methionine + 2 5'-Deoxyadenosine + 2 Oxidized [2Fe-2S] ferredoxin (R12423, EC 2.8.1.8). Catalysed by lipoyl synthase: lipA (DEGR_22670).
Step 3: From the substrate of step 1: Octanoyl-[acp] <=> [Glycine cleavage system H]-N6-octanoyl-L-lysine. Octanoyl-[acp] + Glycine cleavage system H <=> [Glycine cleavage system H]-N6-octanoyl-L-lysine + Acyl-carrier protein (R12428, EC 2.3.1.181). Catalysed by lipoyl(octanoyl) transferase: DEGR_22660.
Step 4: [Glycine cleavage system H]-N6-octanoyl-L-lysine <=> Dihydrolipoylprotein. [Glycine cleavage system H]-N6-octanoyl-L-lysine + [Fe-S] cluster scaffold protein carrying a [4Fe-4S]2+ cluster + 2 S-Adenosyl-L-methionine + 2 Reduced [2Fe-2S] ferredoxin + 8 H+ <=> Dihydrolipoylprotein + [Fe-S] cluster scaffold protein + 2 Hydrogen sulfide + 4 Fe2+ + 2 L-Methionine + 2 5'-Deoxyadenosine + 2 Oxidized [2Fe-2S] ferredoxin (R12424, EC 2.8.1.8). Catalysed by lipoyl synthase: lipA.

Reaction sequence 36:
Step 1: L-Ornithine <=> L-Glutamate 5-semialdehyde. L-Ornithine + 2-Oxoglutarate <=> L-Glutamate 5-semialdehyde + L-Glutamate (R00667, EC 2.6.1.13). Catalysed by ornithine--oxo-acid transaminase: rocD (DEGR_34080).
Step 2: L-Glutamate 5-semialdehyde <=> (S)-1-Pyrroline-5-carboxylate. L-Glutamate 5-semialdehyde <=> (S)-1-Pyrroline-5-carboxylate + H2O (R03314). Non-enzymatic.
Step 3: (S)-1-Pyrroline-5-carboxylate <=> L-Proline. L-Proline + NAD+ <=> (S)-1-Pyrroline-5-carboxylate + NADH + H+ (R01248, EC 1.5.1.2). Catalysed by pyrroline-5-carboxylate reductase: proC (DEGR_17350). Alternatively: L-Proline + NADP+ <=> (S)-1-Pyrroline-5-carboxylate + NADPH + H+ (R01251, EC 1.5.1.2). Catalysed by pyrroline-5-carboxylate reductase: proC.
Step 4: L-Proline <=> (S)-1-Pyrroline-5-carboxylate. L-Proline + Quinone <=> (S)-1-Pyrroline-5-carboxylate + Hydroquinone (R01253, EC 1.5.5.2). Catalysed by proline dehydrogenase: DEGR_18560.

Reaction sequence 37:
Step 1: GMP <=> Guanosine. GMP + H2O <=> Guanosine + Orthophosphate (R01227, EC 3.1.3.5). Catalysed by 5'-nucleotidase: DEGR_22530, DEGR_23560; 5'/3'-nucleotidase: surE; 5'-nucleotidase / UDP-sugar diphosphatase: DEGR_38030.
Step 2: Guanosine <=> Guanine. Guanosine + Orthophosphate <=> Guanine + alpha-D-Ribose 1-phosphate (R02147, EC 2.4.2.1). Catalysed by purine-nucleoside phosphorylase: DEGR_12120, DEGR_21090; purine-nucleoside/S-methyl-5'-thioadenosine phosphorylase / adenosine deaminase: DEGR_02000.
Step 3: Guanine <=> Xanthine. Guanine + H2O <=> Xanthine + Ammonia (R01676, EC 3.5.4.3). Catalysed by guanine deaminase: guaD (DEGR_34330).
Step 4: Xanthine <=> Urate. Reaction R02103 (DEGR_34460, DEGR_36860, yagS, DEGR_36870, DEGR_34370, DEGR_34360, DEGR_34440, DEGR_36880), as in step 7 of reaction sequence 19.

Reaction sequence 38:
Step 1: Dimethylallyl diphosphate + Isopentenyl diphosphate <=> Geranyl diphosphate. Dimethylallyl diphosphate + Isopentenyl diphosphate <=> Diphosphate + Geranyl diphosphate (R01658, EC 2.5.1.1). Catalysed by geranylgeranyl diphosphate synthase, type II: DEGR_19130.
Step 2: Geranyl diphosphate + Isopentenyl diphosphate <=> trans,trans-Farnesyl diphosphate. Geranyl diphosphate + Isopentenyl diphosphate <=> Diphosphate + trans,trans-Farnesyl diphosphate (R02003, EC 2.5.1.10). Catalysed by geranylgeranyl diphosphate synthase, type II: DEGR_19130.
Step 3: trans,trans-Farnesyl diphosphate + Isopentenyl diphosphate <=> Geranylgeranyl diphosphate. trans,trans-Farnesyl diphosphate + Isopentenyl diphosphate <=> Diphosphate + Geranylgeranyl diphosphate (R02061, EC 2.5.1.29). Catalysed by geranylgeranyl diphosphate synthase, type II: DEGR_19130.

Reaction sequence 39:
Step 1: L-Glutamate <=> L-Glutamyl 5-phosphate. ATP + L-Glutamate <=> ADP + L-Glutamyl 5-phosphate (R00239, EC 2.7.2.11). Catalysed by glutamate 5-kinase: proB (DEGR_18370).
Step 2: L-Glutamyl 5-phosphate <=> L-Glutamate 5-semialdehyde. L-Glutamate 5-semialdehyde + Orthophosphate + NADP+ <=> L-Glutamyl 5-phosphate + NADPH + H+ (R03313, EC 1.2.1.41). Catalysed by glutamate-5-semialdehyde dehydrogenase: proA (DEGR_21000).
Step 3: L-Glutamate 5-semialdehyde <=> (S)-1-Pyrroline-5-carboxylate. L-Glutamate 5-semialdehyde <=> (S)-1-Pyrroline-5-carboxylate + H2O (R03314). Non-enzymatic.
Step 4: (S)-1-Pyrroline-5-carboxylate <=> L-Proline. Reaction R01251 (proC), as in step 3 of reaction sequence 36.

Reaction sequence 40:
Step 1: Triacylglycerol <=> 1,2-Diacyl-sn-glycerol. Triacylglycerol + H2O <=> 1,2-Diacyl-sn-glycerol + Fatty acid (R02250, EC 3.1.1.3). Catalysed by triacylglycerol lipase: DEGR_14150.
Step 2: 1,2-Diacyl-sn-glycerol <=> 1-Acylglycerol. 1,2-Diacyl-sn-glycerol + H2O <=> 1-Acylglycerol + Fatty acid (R02687, EC 3.1.1.3). Catalysed by triacylglycerol lipase: DEGR_14150.
Step 3: 1-Acylglycerol <=> Glycerol. 1-Acylglycerol + H2O <=> Glycerol + Fatty acid (R01351, EC 3.1.1.23). Catalysed by acylglycerol lipase: DEGR_19480.

Reaction sequence 41:
Step 1: Carbamoyl phosphate + L-Ornithine <=> L-Citrulline. Carbamoyl phosphate + L-Ornithine <=> Orthophosphate + L-Citrulline (R01398, EC 2.1.3.3). Catalysed by ornithine carbamoyltransferase: argF (DEGR_21660).
Step 2: L-Citrulline + L-Aspartate <=> N-(L-Arginino)succinate. ATP + L-Citrulline + L-Aspartate <=> AMP + Diphosphate + N-(L-Arginino)succinate (R01954, EC 6.3.4.5). Catalysed by argininosuccinate synthase: argG (DEGR_01520).
Step 3: N-(L-Arginino)succinate <=> L-Arginine + Fumarate. N-(L-Arginino)succinate <=> Fumarate + L-Arginine (R01086, EC 4.3.2.1). Catalysed by argininosuccinate lyase: argH (DEGR_01560).

Reaction sequence 42:
Step 1: Acetyl-CoA <=> Acetyl phosphate. Acetyl-CoA + Orthophosphate <=> CoA + Acetyl phosphate (R00230, EC 2.3.1.8). Catalysed by phosphate acetyltransferase: pta (DEGR_30430).
Step 2: Acetyl phosphate <=> Acetate. ATP + Acetate <=> ADP + Acetyl phosphate (R00315, EC 2.7.2.1). Catalysed by acetate kinase: ackA (DEGR_30420).

Reaction sequence 43 (genes listed for only part of it):
Step 1: Palmitoyl-CoA <=> trans-Hexadec-2-enoyl-CoA. Palmitoyl-CoA + FAD <=> trans-Hexadec-2-enoyl-CoA + FADH2 (R01279, EC 1.3.8.7). Catalysed by acyl-CoA dehydrogenase: DEGR_12440, DEGR_35310.
Step 2: trans-Hexadec-2-enoyl-CoA <=> (S)-3-Hydroxyhexadecanoyl-CoA. Reaction R04738. No gene is listed for this step.
Step 3: (S)-3-Hydroxyhexadecanoyl-CoA <=> 3-Oxopalmitoyl-CoA. (S)-3-Hydroxyhexadecanoyl-CoA + NAD+ <=> 3-Oxopalmitoyl-CoA + NADH + H+ (R04737, EC 1.1.1.35). Catalysed by 3-hydroxyacyl-CoA dehydrogenase: DEGR_12070, DEGR_22960.
Step 4: 3-Oxopalmitoyl-CoA <=> Tetradecanoyl-CoA + Acetyl-CoA. Tetradecanoyl-CoA + Acetyl-CoA <=> CoA + 3-Oxopalmitoyl-CoA (R03991, EC 2.3.1.16). Catalysed by acetyl-CoA acyltransferase: DEGR_12110, DEGR_22930.
Step 5: Tetradecanoyl-CoA <=> trans-Tetradec-2-enoyl-CoA. Tetradecanoyl-CoA + FAD <=> trans-Tetradec-2-enoyl-CoA + FADH2 (R03990, EC 1.3.8.7). Catalysed by acyl-CoA dehydrogenase: DEGR_12440, DEGR_35310.
Step 6: trans-Tetradec-2-enoyl-CoA <=> (S)-3-Hydroxytetradecanoyl-CoA. Reaction R04740. No gene is listed for this step.
Step 7: (S)-3-Hydroxytetradecanoyl-CoA <=> 3-Oxotetradecanoyl-CoA. (S)-3-Hydroxytetradecanoyl-CoA + NAD+ <=> 3-Oxotetradecanoyl-CoA + NADH (R04739, EC 1.1.1.35). Catalysed by 3-hydroxyacyl-CoA dehydrogenase: DEGR_12070, DEGR_22960.
Step 8: 3-Oxotetradecanoyl-CoA <=> Lauroyl-CoA + Acetyl-CoA. Lauroyl-CoA + Acetyl-CoA <=> CoA + 3-Oxotetradecanoyl-CoA (R03858, EC 2.3.1.16). Catalysed by acetyl-CoA acyltransferase: DEGR_12110, DEGR_22930.
Step 9: Lauroyl-CoA <=> 2-trans-Dodecenoyl-CoA. Lauroyl-CoA + FAD <=> 2-trans-Dodecenoyl-CoA + FADH2 (R03857, EC 1.3.8.7). Catalysed by acyl-CoA dehydrogenase: DEGR_12440, DEGR_35310.
Step 10: 2-trans-Dodecenoyl-CoA <=> (S)-3-Hydroxydodecanoyl-CoA. Reaction R04170. No gene is listed for this step.
Step 11: (S)-3-Hydroxydodecanoyl-CoA <=> 3-Oxododecanoyl-CoA. (S)-3-Hydroxydodecanoyl-CoA + NAD+ <=> 3-Oxododecanoyl-CoA + NADH + H+ (R04741, EC 1.1.1.35). Catalysed by 3-hydroxyacyl-CoA dehydrogenase: DEGR_12070, DEGR_22960.
Step 12: 3-Oxododecanoyl-CoA <=> Decanoyl-CoA + Acetyl-CoA. Decanoyl-CoA + Acetyl-CoA <=> CoA + 3-Oxododecanoyl-CoA (R04742, EC 2.3.1.16). Catalysed by acetyl-CoA acyltransferase: DEGR_12110, DEGR_22930.
Step 13: Decanoyl-CoA <=> trans-Dec-2-enoyl-CoA. Decanoyl-CoA + FAD <=> trans-Dec-2-enoyl-CoA + FADH2 (R04754, EC 1.3.8.7). Catalysed by acyl-CoA dehydrogenase: DEGR_12440, DEGR_35310.
Step 14: trans-Dec-2-enoyl-CoA <=> (S)-Hydroxydecanoyl-CoA. Reaction R04744. No gene is listed for this step.
Step 15: (S)-Hydroxydecanoyl-CoA <=> 3-Oxodecanoyl-CoA. (S)-Hydroxydecanoyl-CoA + NAD+ <=> 3-Oxodecanoyl-CoA + NADH + H+ (R04743, EC 1.1.1.35). Catalysed by 3-hydroxyacyl-CoA dehydrogenase: DEGR_12070, DEGR_22960.
Step 16: 3-Oxodecanoyl-CoA <=> Octanoyl-CoA + Acetyl-CoA. Octanoyl-CoA + Acetyl-CoA <=> CoA + 3-Oxodecanoyl-CoA (R03778, EC 2.3.1.16). Catalysed by acetyl-CoA acyltransferase: DEGR_12110, DEGR_22930.
Step 17: Octanoyl-CoA <=> trans-Oct-2-enoyl-CoA. Octanoyl-CoA + FAD <=> trans-Oct-2-enoyl-CoA + FADH2 (R03777, EC 1.3.8.7). Catalysed by acyl-CoA dehydrogenase: DEGR_12440, DEGR_35310.
Step 18: trans-Oct-2-enoyl-CoA <=> (S)-3-Hydroxyoctanoyl-CoA. Reaction R04746. No gene is listed for this step.
Step 19: (S)-3-Hydroxyoctanoyl-CoA <=> 3-Oxooctanoyl-CoA. (S)-3-Hydroxyoctanoyl-CoA + NAD+ <=> 3-Oxooctanoyl-CoA + NADH + H+ (R04745, EC 1.1.1.35). Catalysed by 3-hydroxyacyl-CoA dehydrogenase: DEGR_12070, DEGR_22960.
Step 20: 3-Oxooctanoyl-CoA <=> Hexanoyl-CoA + Acetyl-CoA. Hexanoyl-CoA + Acetyl-CoA <=> CoA + 3-Oxooctanoyl-CoA (R04747, EC 2.3.1.16). Catalysed by acetyl-CoA acyltransferase: DEGR_12110, DEGR_22930.
Step 21: Hexanoyl-CoA <=> trans-Hex-2-enoyl-CoA. Hexanoyl-CoA + FAD <=> trans-Hex-2-enoyl-CoA + FADH2 (R04751, EC 1.3.8.7). Catalysed by acyl-CoA dehydrogenase: DEGR_12440, DEGR_35310.
Step 22: trans-Hex-2-enoyl-CoA <=> (S)-Hydroxyhexanoyl-CoA. Reaction R04749. No gene is listed for this step.
Step 23: (S)-Hydroxyhexanoyl-CoA <=> 3-Oxohexanoyl-CoA. (S)-Hydroxyhexanoyl-CoA + NAD+ <=> 3-Oxohexanoyl-CoA + NADH + H+ (R04748, EC 1.1.1.35). Catalysed by 3-hydroxyacyl-CoA dehydrogenase: DEGR_12070, DEGR_22960.
Step 24: 3-Oxohexanoyl-CoA <=> Butanoyl-CoA + Acetyl-CoA. Acetyl-CoA + Butanoyl-CoA <=> CoA + 3-Oxohexanoyl-CoA (R01177, EC 2.3.1.16, 2.3.1.9). Catalysed by acetyl-CoA C-acetyltransferase: DEGR_08290, DEGR_17860; acetyl-CoA acyltransferase: DEGR_12110, DEGR_22930.
Step 25: Butanoyl-CoA <=> Crotonoyl-CoA. Butanoyl-CoA + FAD <=> FADH2 + Crotonoyl-CoA (R01175, EC 1.3.8.7). Catalysed by acyl-CoA dehydrogenase: DEGR_12440, DEGR_35310.
Step 26: Crotonoyl-CoA <=> (S)-3-Hydroxybutanoyl-CoA. (S)-3-Hydroxybutanoyl-CoA <=> Crotonoyl-CoA + H2O (R03026, EC 4.2.1.150). Catalysed by short-chain-enoyl-CoA hydratase: DEGR_21100.
Step 27: (S)-3-Hydroxybutanoyl-CoA <=> Acetoacetyl-CoA. (S)-3-Hydroxybutanoyl-CoA + NAD+ <=> Acetoacetyl-CoA + NADH + H+ (R01975, EC 1.1.1.35). Catalysed by 3-hydroxyacyl-CoA dehydrogenase: DEGR_12070, DEGR_22960.
Step 28: Acetoacetyl-CoA <=> Acetyl-CoA. 2 Acetyl-CoA <=> CoA + Acetoacetyl-CoA (R00238, EC 2.3.1.16, 2.3.1.9). Catalysed by acetyl-CoA C-acetyltransferase: DEGR_08290, DEGR_17860; acetyl-CoA acyltransferase: DEGR_12110, DEGR_22930.

Reaction sequence 44 (genes listed for only part of it):
Step 1: GTP <=> Formamidopyrimidine nucleoside triphosphate. Reaction R00428 (folE), as in step 1 of reaction sequence 11.
Step 2: Formamidopyrimidine nucleoside triphosphate <=> 2,5-Diaminopyrimidine nucleoside triphosphate. Reaction R05046 (folE), as in step 2 of reaction sequence 11.
Step 3: 2,5-Diaminopyrimidine nucleoside triphosphate <=> 2,5-Diamino-6-(5'-triphosphoryl-3',4'-trihydroxy-2'-oxopentyl)-amino-4-oxopyrimidine. Reaction R05048 (folE), as in step 3 of reaction sequence 11.
Step 4: 2,5-Diamino-6-(5'-triphosphoryl-3',4'-trihydroxy-2'-oxopentyl)-amino-4-oxopyrimidine <=> 7,8-Dihydroneopterin 3'-triphosphate. Reaction R04639 (folE), as in step 4 of reaction sequence 11.
Step 5: 7,8-Dihydroneopterin 3'-triphosphate <=> Dihydroneopterin phosphate. Reaction R04638. No gene is listed for this step.
Step 6: Dihydroneopterin phosphate <=> 7,8-Dihydroneopterin. Reaction R04621. No gene is listed for this step.
Step 7: 7,8-Dihydroneopterin <=> 6-(Hydroxymethyl)-7,8-dihydropterin. 7,8-Dihydroneopterin <=> Glycolaldehyde + 6-(Hydroxymethyl)-7,8-dihydropterin (R03504, EC 4.1.2.25). Catalysed by 7,8-dihydroneopterin aldolase/epimerase/oxygenase: DEGR_04770.
Step 8: 6-(Hydroxymethyl)-7,8-dihydropterin <=> 6-Hydroxymethyl-7,8-dihydropterin diphosphate. ATP + 6-(Hydroxymethyl)-7,8-dihydropterin <=> AMP + 6-Hydroxymethyl-7,8-dihydropterin diphosphate (R03503, EC 2.7.6.3). Catalysed by 2-amino-4-hydroxy-6-hydroxymethyldihydropteridine diphosphokinase: DEGR_04780.
Step 9: From the product of step 7: 6-(Hydroxymethyl)-7,8-dihydropterin <=> Dihydropteroate. 6-(Hydroxymethyl)-7,8-dihydropterin + 4-Aminobenzoate <=> Dihydropteroate + H2O (R03066, EC 2.5.1.15). Catalysed by dihydropteroate synthase: DEGR_04760.
Step 10: From the product of step 8: 6-Hydroxymethyl-7,8-dihydropterin diphosphate <=> Dihydropteroate. 6-Hydroxymethyl-7,8-dihydropterin diphosphate + 4-Aminobenzoate <=> Diphosphate + Dihydropteroate (R03067, EC 2.5.1.15). Catalysed by dihydropteroate synthase: DEGR_04760.
Step 11: Dihydropteroate <=> Dihydrofolate. ATP + Dihydropteroate + L-Glutamate <=> ADP + Orthophosphate + Dihydrofolate (R02237, EC 6.3.2.12, 6.3.2.17). Catalysed by dihydrofolate synthase / folylpolyglutamate synthase: DEGR_27710, folC (DEGR_30100).
Step 12: Dihydrofolate <=> Tetrahydrofolate. Tetrahydrofolate + NAD+ <=> Dihydrofolate + NADH + H+ (R00936, EC 1.5.1.3). Catalysed by dihydrofolate reductase: DEGR_31940. Alternatively: Tetrahydrofolate + NADP+ <=> Dihydrofolate + NADPH + H+ (R00939, EC 1.5.1.3). Catalysed by dihydrofolate reductase: DEGR_31940.

Reaction sequence 45 (genes listed for only part of it):
Step 1: beta-D-Glucose 6-phosphate <=> D-Glucono-1,5-lactone 6-phosphate. beta-D-Glucose 6-phosphate + NADP+ <=> D-Glucono-1,5-lactone 6-phosphate + NADPH + H+ (R02736, EC 1.1.1.363, 1.1.1.49). Catalysed by glucose-6-phosphate 1-dehydrogenase: zwf (DEGR_19800). Alternatively: beta-D-Glucose 6-phosphate + NAD+ <=> D-Glucono-1,5-lactone 6-phosphate + NADH + H+ (R10907, EC 1.1.1.363). Catalysed by glucose-6-phosphate 1-dehydrogenase: zwf.
Step 2: D-Glucono-1,5-lactone 6-phosphate <=> 6-Phospho-D-gluconate. Reaction R02035. No gene is listed for this step.
Step 3: 6-Phospho-D-gluconate <=> D-Ribulose 5-phosphate. 6-Phospho-D-gluconate + NADP+ <=> D-Ribulose 5-phosphate + CO2 + NADPH + H+ (R01528, EC 1.1.1.44). Catalysed by 6-phosphogluconate dehydrogenase: gnd (DEGR_05350), DEGR_19790. Alternatively: 6-Phospho-D-gluconate + NAD+ <=> D-Ribulose 5-phosphate + CO2 + NADH + H+ (R10221, EC 1.1.1.343). Catalysed by 6-phosphogluconate dehydrogenase: gnd, DEGR_19790.
Step 4: D-Ribulose 5-phosphate <=> D-Xylulose 5-phosphate. Reaction R01529 (DEGR_09570), as in step 4 of reaction sequence 25.
Step 5: From the product of step 3: D-Ribulose 5-phosphate <=> D-Ribose 5-phosphate. Reaction R01056 (rpiA), as in step 5 of reaction sequence 25.
Step 6: D-Ribose 5-phosphate + D-Xylulose 5-phosphate <=> Sedoheptulose 7-phosphate + D-Glyceraldehyde 3-phosphate. Reaction R01641 (DEGR_31320), as in step 3 of reaction sequence 25.
Step 7: Sedoheptulose 7-phosphate + D-Glyceraldehyde 3-phosphate <=> D-Erythrose 4-phosphate + D-Fructose 6-phosphate. Reaction R08575 (tal), as in step 2 of reaction sequence 25.
Step 8: D-Erythrose 4-phosphate + D-Xylulose 5-phosphate <=> D-Fructose 6-phosphate + D-Glyceraldehyde 3-phosphate. Reaction R01067 (DEGR_31320), as in step 1 of reaction sequence 25.
Step 9: D-Fructose 6-phosphate <=> alpha-D-Glucose 6-phosphate. Reaction R13199 (pgi), as in step 2 of reaction sequence 5.
Step 10: alpha-D-Glucose 6-phosphate <=> beta-D-Glucose 6-phosphate (R02739, EC 5.3.1.9). Catalysed by glucose-6-phosphate isomerase: pgi.

Reaction sequence 46 (genes listed for only part of it):
Step 1: L-Glutamate <=> L-Glutamyl-tRNA(Glu). tRNA(Glu) + L-Glutamate + ATP <=> L-Glutamyl-tRNA(Glu) + Diphosphate + AMP (R05578, EC 6.1.1.17). Catalysed by glutamyl-tRNA synthetase: gluQ (DEGR_16070), gltX (DEGR_24890).
Step 2: L-Glutamyl-tRNA(Glu) <=> (S)-4-Amino-5-oxopentanoate. L-Glutamyl-tRNA(Glu) + NADPH + H+ <=> (S)-4-Amino-5-oxopentanoate + tRNA(Glu) + NADP+ (R04109, EC 1.2.1.70). Catalysed by glutamyl-tRNA reductase: hemA (DEGR_25740).
Step 3: (S)-4-Amino-5-oxopentanoate <=> 5-Aminolevulinate. 5-Aminolevulinate <=> (S)-4-Amino-5-oxopentanoate (R02272, EC 5.4.3.8). Catalysed by glutamate-1-semialdehyde 2,1-aminomutase: hemL (DEGR_21010).
Step 4: 5-Aminolevulinate <=> Porphobilinogen. 2 5-Aminolevulinate <=> Porphobilinogen + 2 H2O (R00036, EC 4.2.1.24). Catalysed by porphobilinogen synthase: DEGR_10890.
Step 5: Porphobilinogen <=> Hydroxymethylbilane. 4 Porphobilinogen + H2O <=> Hydroxymethylbilane + 4 Ammonia (R00084, EC 2.5.1.61). Catalysed by hydroxymethylbilane synthase: hemC (DEGR_29690).
Step 6: Hydroxymethylbilane <=> Uroporphyrinogen III. Hydroxymethylbilane <=> Uroporphyrinogen III + H2O (R03165, EC 4.2.1.75). Catalysed by uroporphyrinogen-III synthase: DEGR_34700; uroporphyrinogen III methyltransferase / synthase: DEGR_25760.
Step 7: Uroporphyrinogen III <=> Coproporphyrinogen III. Uroporphyrinogen III <=> Coproporphyrinogen III + 4 CO2 (R03197, EC 4.1.1.37). Catalysed by uroporphyrinogen decarboxylase: hemE (DEGR_12750).
Step 8: Coproporphyrinogen III <=> Protoporphyrinogen IX. Reaction R03220 or R06895. No gene is listed for this step.
Step 9: Protoporphyrinogen IX <=> Protoporphyrin. Protoporphyrinogen IX + 3 Oxygen <=> Protoporphyrin + 3 Hydrogen peroxide (R03222, EC 1.3.3.4). Catalysed by protoporphyrinogen/coproporphyrinogen III oxidase: DEGR_12730.
Step 10: Protoporphyrin <=> Heme. Protoporphyrin + Fe2+ <=> Heme + 2 H+ (R00310, EC 4.98.1.1). Catalysed by protoporphyrin/coproporphyrin ferrochelatase: hemH (DEGR_12740).

Reaction sequence 47 (genes listed for only part of it):
Step 1: Acetyl-CoA <=> Pyruvate. Reaction R01196 or R10866. No gene is listed for this step.
Step 2: Pyruvate <=> Phosphoenolpyruvate. ATP + Pyruvate + H2O <=> AMP + Phosphoenolpyruvate + Orthophosphate (R00199, EC 2.7.9.2). Catalysed by pyruvate, water dikinase: ppsA_1 (DEGR_08580), ppsA_2 (DEGR_35840).
Step 3: Phosphoenolpyruvate <=> Oxaloacetate. Orthophosphate + Oxaloacetate <=> H2O + Phosphoenolpyruvate + CO2 (R00345, EC 4.1.1.31). Catalysed by phosphoenolpyruvate carboxylase: ppc (DEGR_07820).
Step 4: Oxaloacetate <=> (S)-Malate. Reaction R00342 (mdh), as in step 10 of reaction sequence 2.
Step 5: (S)-Malate <=> Fumarate. Reaction R01082 (fumC), as in step 9 of reaction sequence 2.
Step 6: Fumarate <=> Succinate. Reaction R02164 (DEGR_10960, sdhB, DEGR_10980, DEGR_10970), as in step 8 of reaction sequence 2.
Step 7: Succinate <=> Succinyl-CoA. Reaction R00405 (DEGR_15770, sucC), as in step 7 of reaction sequence 2.
Step 8: Succinyl-CoA <=> 2-Oxoglutarate. Reaction R01197. No gene is listed for this step.
Step 9: 2-Oxoglutarate <=> Isocitrate. Reaction R00267 (leuB_1, DEGR_13710), as in step 3 of reaction sequence 2.
Step 10: Isocitrate <=> cis-Aconitate. Reaction R01900 (acn), as in step 2 of reaction sequence 2.
Step 11: cis-Aconitate <=> Citrate. Reaction R01325 (acn), as in step 2 of reaction sequence 2.
Step 12: Citrate <=> (3S)-Citryl-CoA. Reaction R01322. No gene is listed for this step.
Step 13: (3S)-Citryl-CoA <=> Oxaloacetate + Acetyl-CoA. Reaction R00354. No gene is listed for this step.

Reaction sequence 48 (genes listed for only part of it):
Step 1: GTP <=> 2,5-Diamino-6-(5-phospho-D-ribosylamino)pyrimidin-4(3H)-one. GTP + 4 H2O <=> Formate + 2,5-Diamino-6-(5-phospho-D-ribosylamino)pyrimidin-4(3H)-one + 2 Orthophosphate (R00425, EC 3.5.4.25). Catalysed by 3,4-dihydroxy 2-butanone 4-phosphate synthase / GTP cyclohydrolase II: ribBA (DEGR_28250).
Step 2: 2,5-Diamino-6-(5-phospho-D-ribosylamino)pyrimidin-4(3H)-one <=> 5-Amino-6-(5'-phosphoribosylamino)uracil. 2,5-Diamino-6-(5-phospho-D-ribosylamino)pyrimidin-4(3H)-one + H2O <=> 5-Amino-6-(5'-phosphoribosylamino)uracil + Ammonia (R03459, EC 3.5.4.26). Catalysed by diaminohydroxyphosphoribosylaminopyrimidine deaminase / 5-amino-6-(5-phosphoribosylamino)uracil reductase: DEGR_28270.
Step 3: 5-Amino-6-(5'-phosphoribosylamino)uracil <=> 5-Amino-6-(5'-phospho-D-ribitylamino)uracil. 5-Amino-6-(5'-phospho-D-ribitylamino)uracil + NADP+ <=> 5-Amino-6-(5'-phosphoribosylamino)uracil + NADPH + H+ (R03458, EC 1.1.1.193). Catalysed by diaminohydroxyphosphoribosylaminopyrimidine deaminase / 5-amino-6-(5-phosphoribosylamino)uracil reductase: DEGR_28270.
Step 4: 5-Amino-6-(5'-phospho-D-ribitylamino)uracil <=> 5-Amino-6-(1-D-ribitylamino)uracil. Reaction R07280. No gene is listed for this step.
Step 5: New starting compound: D-Ribulose 5-phosphate <=> L-3,4-Dihydroxybutan-2-one 4-phosphate. D-Ribulose 5-phosphate <=> L-3,4-Dihydroxybutan-2-one 4-phosphate + Formate (R07281, EC 4.1.99.12). Catalysed by 3,4-dihydroxy 2-butanone 4-phosphate synthase / GTP cyclohydrolase II: ribBA.

Name of this pathway: Metabolic pathways - Deinococcus grandis
KEGG pathway dga01100
